Valine, leucine and isoleucine biosynthesis in Amycolatopsis mediterranei S699
Subsystem of Path2Models BMID000000140876, a genome-scale metabolic model of Amycolatopsis mediterranei S699. It holds 24 reactions and 24 genes.
The model assigns no subsystems; reactions are grouped by the KEGG pathway of their KEGG reaction, so a group may be only a fragment of its pathway. Arrows are two-way because the pipeline did not curate directions.

1. R03898, EC 4.2.1.35
   H2O + citraconate(2-) <=> D-erythro-3-methylmalate(2-)  (intracellular)
   Genes: leuC [RAM_08750] or leuD [RAM_08755]
   KEGG R03898

2. (2R,3S)-3-methylmalate:NAD+ oxidoreductase, EC 1.1.1.85, 1.1.1.n5
   NADH(2-) + CO(2) + 2-oxobutanoate <=> D-erythro-3-methylmalate(2-) + NAD(+)  (intracellular)
   Genes: RAM_RS08555 [RAM_08615]
   KEGG R00994

3. L-Valine:NAD+ oxidoreductase(deaminating), EC 1.4.1.23, 1.4.1.9
   H(+) + NADH(2-) + NH4(+) + 3-methyl-2-oxobutanoate <=> L-valine zwitterion + H2O + NAD(+)  (intracellular)
   Genes: RAM_RS35005 [RAM_35720] or RAM_RS11020 [RAM_11100] or RAM_RS23850 [RAM_24205]
   KEGG R01434

4. 3-Isopropylmalate:NAD+ oxidoreductase, EC 1.1.1.85
   H(+) + NADH(2-) + (2S)-2-isopropyl-3-oxosuccinate(2-) <=> NAD(+) + (2R,3S)-3-isopropylmalate(2-)  (intracellular)
   Genes: RAM_RS08555 [RAM_08615]
   KEGG R04426

5. 3-Isopropylmalate hydro-lyase, EC 4.2.1.33
   (2R,3S)-3-isopropylmalate(2-) <=> 2-isopropylmaleate(2-) + H2O  (intracellular)
   Genes: leuC [RAM_08750] or leuD [RAM_08755]
   KEGG R04001

6. 2-Isopropylmalate hydro-lyase, EC 4.2.1.33
   (2S)-2-isopropylmalate(2-) <=> 2-isopropylmaleate(2-) + H2O  (intracellular)
   Genes: leuC [RAM_08750] or leuD [RAM_08755]
   KEGG R03968

7. L-leucine:NAD+ oxidoreductase (deaminating), EC 1.4.1.9
   H(+) + NADH(2-) + NH4(+) + 4-methyl-2-oxopentanoate <=> L-leucine zwitterion + H2O + NAD(+)  (intracellular)
   Genes: RAM_RS11020 [RAM_11100] or RAM_RS23850 [RAM_24205]
   KEGG R01088

8. L-Leucine:2-oxoglutarate aminotransferase, EC 2.6.1.42, 2.6.1.6, 2.6.1.67
   4-methyl-2-oxopentanoate + L-glutamate <=> L-leucine zwitterion + 2-oxoglutarate  (intracellular)
   Genes: RAM_RS11020 [RAM_11100] or RAM_RS23850 [RAM_24205]
   KEGG R01090

9. L-Valine:2-oxoglutarate aminotransferase, EC 2.6.1.42, 2.6.1.6
   3-methyl-2-oxobutanoate + L-glutamate <=> L-valine zwitterion + 2-oxoglutarate  (intracellular)
   Genes: RAM_RS11020 [RAM_11100] or RAM_RS23850 [RAM_24205] or RAM_RS35005 [RAM_35720]
   KEGG R01214

10. L-Isoleucine:2-oxoglutarate aminotransferase, EC 2.6.1.42, 2.6.1.67
   2-oxoglutarate + L-isoleucine zwitterion <=> (S)-3-methyl-2-oxovalerate + L-glutamate  (intracellular)
   Genes: RAM_RS11020 [RAM_11100] or RAM_RS23850 [RAM_24205]
   KEGG R02199

11. (R)-2,3-Dihydroxy-3-methylpentanoate hydro-lyase, EC 4.2.1.9
   H2O + (S)-3-methyl-2-oxovalerate <=> (2R,3R)-2,3-dihydroxy-3-methylpentanoate  (intracellular)
   Genes: ilvD [RAM_08550] or RAM_RS26095 [RAM_26485] or araD [RAM_35880] or ilvD [RAM_38555]
   KEGG R05070

12. (R)-2,3-Dihydroxy-3-methylpentanoate:NADP+ oxidoreductase (isomerizing), EC 1.1.1.86
   H(+) + (R)-3-hydroxy-3-methyl-2-oxopentanoate + NADPH <=> (2R,3R)-2,3-dihydroxy-3-methylpentanoate + NADP(+)  (intracellular)
   Genes: ilvC [RAM_08570]
   KEGG R05068

13. (R)-2,3-Dihydroxy-3-methylbutanoate:NADP+ oxidoreductase (isomerizing), EC 1.1.1.86
   H(+) + 3-hydroxy-3-methyl-2-oxobutanoate + NADPH <=> NADP(+) + 2,3-dihydroxy-3-methylbutanoate  (intracellular)
   Genes: ilvC [RAM_08570]
   KEGG R04440

14. 2,3-Dihydroxy-3-methylbutanoate hydro-lyase, EC 4.2.1.9
   2,3-dihydroxy-3-methylbutanoate <=> H2O + 3-methyl-2-oxobutanoate  (intracellular)
   Genes: ilvD [RAM_08550] or RAM_RS26095 [RAM_26485] or araD [RAM_35880] or ilvD [RAM_38555]
   KEGG R01209, R04441

15. acetyl-CoA:3-methyl-2-oxobutanoate C-acetyltransferase (thioester-hydrolysing, carboxymethyl-forming), EC 2.3.3.13, 4.1.3.12
   H2O + acetyl-CoA(4-) + 3-methyl-2-oxobutanoate <=> H(+) + CoA + (2S)-2-isopropylmalate(2-)  (intracellular)
   Genes: cimA [RAM_08620] or leuA [RAM_45590]
   KEGG R01213

16. L-Valine:pyruvate aminotransferase, EC 2.6.1.66
   3-methyl-2-oxobutanoate + L-alanine zwitterion <=> L-valine zwitterion + pyruvate  (intracellular)
   Genes: RAM_RS11020 [RAM_11100] or RAM_RS23850 [RAM_24205] or RAM_RS35005 [RAM_35720]
   KEGG R01215

17. pyruvate:2-oxobutanoate acetaldehydetransferase (decarboxylating), EC 2.2.1.6, 4.1.3.18
   H(+) + 2-oxobutanoate + pyruvate <=> (S)-2-hydroxy-2-ethyl-3-oxobutanoate + CO(2)  (intracellular)
   Genes: RAM_RS01725 [RAM_01730] or RAM_RS08500 [RAM_08560] or ilvN [RAM_08565] or RAM_RS13210 [RAM_13320] or RAM_RS15205 [RAM_15345] or RAM_RS22945 [RAM_23275] or RAM_RS39585 [RAM_40400] or RAM_RS39705 [RAM_40515]
   KEGG R08648

18. (S)-2-Aceto-2-hydroxybutanoate:NADP+ oxidoreductase (isomerizing), EC 1.1.1.86, 5.4.99.3
   (S)-2-hydroxy-2-ethyl-3-oxobutanoate <=> (R)-3-hydroxy-3-methyl-2-oxopentanoate  (intracellular)
   Genes: ilvC [RAM_08570]
   KEGG R05069

19. pyruvate:pyruvate acetaldehydetransferase (decarboxylating), EC 2.2.1.6, 4.1.3.18
   H(+) + 2 pyruvate <=> CO(2) + 2-acetyllactate  (intracellular)
   Genes: RAM_RS01725 [RAM_01730] or RAM_RS08500 [RAM_08560] or ilvN [RAM_08565] or RAM_RS13210 [RAM_13320] or RAM_RS15205 [RAM_15345] or RAM_RS22945 [RAM_23275] or RAM_RS39585 [RAM_40400] or RAM_RS39705 [RAM_40515]
   KEGG R00006, R00226

20. 2-Acetolactate methylmutase, EC 1.1.1.86, 5.4.99.3
   3-hydroxy-3-methyl-2-oxobutanoate <=> 2-acetyllactate  (intracellular)
   Genes: ilvC [RAM_08570]
   KEGG R03052, R05071

21. R01652, EC 1.1.1.85
   H(+) + (2S)-2-isopropyl-3-oxosuccinate(2-) <=> CO(2) + 4-methyl-2-oxopentanoate  (intracellular)
   Genes: RAM_RS08555 [RAM_08615]
   KEGG R01652

22. L-Isoleucine:NAD+ oxidoreductase(deaminating), EC 1.4.1.9
   H2O + L-isoleucine zwitterion + NAD(+) <=> H(+) + NADH(2-) + NH4(+) + (S)-3-methyl-2-oxovalerate  (intracellular)
   Genes: RAM_RS11020 [RAM_11100] or RAM_RS23850 [RAM_24205]
   KEGG R02196

23. L-threonine ammonia-lyase (2-oxobutanoate-forming), EC 4.3.1.19
   NH4(+) + 2-oxobutanoate <=> L-threonine zwitterion  (intracellular)
   Genes: ilvA [RAM_08300] or RAM_RS16705 [RAM_16880] or RAM_RS29530 [RAM_30110] or ilvA [RAM_41620] or RAM_RS43200 [RAM_44045]
   KEGG R00996

24. (R)-2-Methylmalate hydro-lyase, EC 4.2.1.35
   H2O + citraconate(2-) <=> D-citramalate(2-)  (intracellular)
   Genes: leuC [RAM_08750] or leuD [RAM_08755]
   KEGG R03896